Xenobiotics metabolism in Parabacteroides merdae CL03T12C32
Subsystem of AGORA2 Parabacteroides merdae CL03T12C32, a genome-scale metabolic model of Parabacteroides merdae CL03T12C32, version 2.01. It holds 31 reactions and 24 genes.
Reactions are grouped by the subsystem they have in other AGORA2 strains.

- 5-Aminoimidazole + CO2 <-> 4-Amino-5-imidazolecarboxylic acid + H+ in the cytoplasm. 5-Amino-4-imidazole carboxylate synthase, encoded by WP_005643729.1.
- H2O + NAD+ + o-Formylbenzoic acid <-> 2 H+ + NADH + Phthalate in the cytoplasm. 2-carboxybenzaldehyde dehydrogenase, encoded by HMPREF1060_RS08280 or WP_005644794.1.
- 2-Hydroxy-6-oxo-6-(2-carboxyphenyl)-hexa-2,4-dienoate + H2O <-> H+ + 2-Oxopent-4-enoate + Phthalate in the cytoplasm. 2-Hydroxy-6-oxo-6-(2-carboxyphenyl)-hexa-2,4-dienoate hydrolase, encoded by HMPREF1060_RS04945.
- 2-Hydroxy-6-oxo-(2-aminophenyl)-hexa-2,4-dienoate + H2O <-> anthranilate + H+ + 2-Oxopent-4-enoate in the cytoplasm. 2-Hydroxy-6-oxo-(2-aminophenyl)-hexa-2,4-dienoate benzoylhydrolase, encoded by HMPREF1060_RS04945.
- 2-Hydroxy-6-oxo-octa-2,4-dienoate + H2O <-> H+ + 2-Oxopent-4-enoate + Propionate in the cytoplasm. 2-Hydroxy-6-oxo-octa-2,4-dienoate acylhydrolase, encoded by HMPREF1060_RS04945.
- Cyclohexylamine + H2O + O2 -> Cyclohexanone + Hydrogen peroxide + Ammonium in the cytoplasm. Cyclohexylamine:oxygen oxidoreductase (deaminating), encoded by WP_005645204.1 or HMPREF1060_RS09650.
- 2-Hydroxymuconate semialdehyde + CO2 <-> 3-Carboxy-2-hydroxymuconate semialdehyde + H+ in the cytoplasm. 3-Carboxy-2-hydroxymuconate semialdehyde decarboxylase, encoded by WP_005643729.1.
- Bis(4-chlorophenyl)methane + CO2 <-> Bis(4-chlorophenyl)acetate + H+ in the cytoplasm. Bis(4-chlorophenyl)methane carboxylase, encoded by WP_005643729.1.
- Cyclopropylmelamine + H2O + H+ <-> N-Cyclopropylammeline + Ammonium in the cytoplasm. Cyromazine hydrolase, encoded by HMPREF1060_RS14045.
- N-Cyclopropylammeline + H2O + H+ <-> N-Cyclopropylammelide + Ammonium in the cytoplasm. N-Cyclopropylammeline Hydrolase, encoded by HMPREF1060_RS14045.
- N-Cyclopropylammelide + H2O + H+ <-> Cyanuric acid + Cyclopropylamine in the cytoplasm. N-Cyclopropylammelide Hydrolase, encoded by HMPREF1060_RS14045.
- Dichloromethane + H2O <-> 2 Hydrochloric Acid + formaldehyde in the cytoplasm. Dichloromethane chloride-lyase (chloride-hydrolysing), encoded by DY317_RS03645 or HMPREF1060_RS02015 or HMPREF1060_RS00720.
- formaldehyde + Mycothiol + NAD+ <-> H+ + NADH + S-Formylmycothiol in the cytoplasm. formaldehyde:NAD+ oxidoreductase (mycothiol-formylating), encoded by HMPREF1060_RS08280 or WP_005644794.1.
- 5-Deoxy-5-fluorocytidine + H2O + H+ <-> 5-Deoxy-5-fluorouridine + Ammonium in the cytoplasm. 5-deoxy-5-fluorocytidine aminohydrolase, encoded by HMPREF1060_RS14200.
- 5-Fluorodeoxyuridine + ATP <-> 5-Fluorodeoxyuridine monophosphate + ADP in the cytoplasm. ATP:5-fluorodeoxyuridine 5-phosphotransferase, encoded by WP_005642900.1.
- 5-Fluorouracil + H+ + 5-Phospho-alpha-D-ribose 1-diphosphate <-> 5-Fluorouridine monophosphate + Diphosphate in the cytoplasm. 5-fluorouridine monophosphate:diphosphate phospho-alpha-D-ribosyl-transferase, encoded by WP_005643859.1 or DY317_RS03890 or HMPREF1060_RS00130 or HMPREF1060_RS05430 or WP_005648265.1.
- ATP + Guanidinoethyl methyl phosphate <-> ADP + H+ + N-Phosphoguanidinoethyl methyl phosphate in the cytoplasm. ATP:guanidinoethyyl-methyl-phosphate phosphotransferase, encoded by HMPREF1060_RS11555.
- H+ + 2-Hydroxy-1,3-benzenedicarboxylic acid <-> CO2 + Salicylic acid, o-Hydroxybenzoic acid in the cytoplasm. 2-Hydroxyisophthalate Decarboxylase, encoded by WP_005643729.1.
- 2-Hydroxy-4-hydroxymethyl-benzaldehyde + H2O + NAD+ <-> 4-Hydroxymethylsalicylate + 2 H+ + NADH in the cytoplasm. 4-Hydroxymethylsalicylaldehyde: NAD+ Oxidoreductase, encoded by WP_005644794.1 or HMPREF1060_RS08280.
- 1-Hydroxy-2-naphthaldehyde + H2O + NAD+ <-> 1-Hydroxy-2-naphthoate + 2 H+ + NADH in the cytoplasm. 1-Hydroxy-2-naphthaldehyde: NAD+ Oxidoreductase, encoded by HMPREF1060_RS08280 or WP_005644794.1.
- 4-Isopropenyl-2-ketocyclohexane-1-carboxyl-CoA + H2O <-> 3-Isopropenylpimelyl-CoA + H+ in the cytoplasm. 4-Isopropenyl-2-oxy-cyclohexanecarboxyl-CoA Hydrolase, encoded by HMPREF1060_RS04945.
- ATP + Deoxy-5-methylcytidylate <-> 5-Methyldeoxycytidine diphosphate + ADP in the cytoplasm. ATP:5-methyldeoxycytidine-5-phosphate phosphotransferase, encoded by WP_005644712.1.
- H2O + 2-Hydroxy-3-methylbenzaldehyde + NAD+ <-> 3-Methylsalicylate + 2 H+ + NADH in the cytoplasm. 3-Methylsalicylaldehyde: NAD+ Oxidoreductase, encoded by WP_005644794.1 or HMPREF1060_RS08280.
- Thiopurine + 2 H2O + 2 O2 -> 6-Thiourate + 2 Hydrogen peroxide in the cytoplasm. 6-mercaptopurin:oxygen oxidoreductase, encoded by WP_005646744.1.
- 1-Naphthaldehyde + H2O + NAD+ <-> alpha-Naphthoic acid + 2 H+ + NADH in the cytoplasm. 1-Naphthaldehyde: NAD+ Oxidoreductase, encoded by HMPREF1060_RS08280 or WP_005644794.1.
- 2-Naphthaldehyde + H2O + NAD+ <-> beta-Naphthoic acid + 2 H+ + NADH in the cytoplasm. 2-Naphthaldehyde: NAD+ Oxidoreductase, encoded by HMPREF1060_RS08280 or WP_005644794.1.
- 6-Ketoxycyclohex-1-ene-1-carboxyl-CoA + 2 H2O <-> 3-Hydroxypimelyl-CoA + H+ in the cytoplasm. 6-oxocyclohex-1-ene-1-carbonyl-CoA hydrolase (decyclizing), encoded by HMPREF1060_RS04945.
- 6-Oxo-2-hydroxy-7-(4-chlorophenyl)-3,8,8-trichloroocta-2E,4E,7E- trienoate + H2O <-> 2-(4-Chlorophenyl)-3,3-dichloropropenoate + H+ + 2-Hydroxy-3-chloropenta-2,4-dienoate in the cytoplasm. 6-Oxo-2-hydroxy-7-(4-chlorophenyl)-3,8,8-trichloroocta-2E,4E,7E-trienoate hydrolase, encoded by HMPREF1060_RS04945.
- H2O + Paraoxon <-> 4-nitrophenolate + Diethylphosphoric acid + H+ in the cytoplasm. Paraoxon Hydrolase, encoded by WP_005645351.1 or HMPREF1060_RS10140.
- H2O + Parathion <-> 4-nitrophenolate + Diethylthiophosphoric acid + H+ in the cytoplasm. Parathion Hydrolase, encoded by HMPREF1060_RS10140 or WP_005645351.1.
- ATP + Viomycin <-> ADP + H+ + O-Phosphoviomycin in the cytoplasm. ATP:viomycin O-phosphotransferase, encoded by HMPREF1060_RS13845 or DY317_RS06290.